EMBL GEMs Pseudobutyrivibrio ruminis HUN009: Methionine Metabolism
Organism: Pseudobutyrivibrio ruminis HUN009
13 reactions and 8 genes.
The model file names no subsystems; reactions are grouped by the subsystem or pathway that their identifiers have in BiGG, VMH, KEGG or MetaCyc, so a group may be only a fragment of its pathway.

- Acetyl-CoA + L-Homoserine <=> CoA + O Acetyl L homoserine in the cytosol. Homoserine O trans acetylase (EC 2.3.1.31), encoded by WP_033154325.1 or WP_052169844.1.
- Hydrogen sulfide + O Acetyl L homoserine => Acetate + H+ + L-Homocysteine in the cytosol. O acetylhomoserine  thiol  lyase (EC 2.5.1.49), encoded by WP_033151909.1 or WP_052169844.1.
- 5-Methyltetrahydrofolate + L-Homocysteine => H+ + L-Methionine + 5,6,7,8-Tetrahydrofolate in the cytosol. Methionine synthase (EC 2.1.1.13), encoded by WP_033154405.1.
- ATP + H2O + L-Methionine => S-Adenosyl-L-methionine + Phosphate + Diphosphate in the cytosol. Methionine adenosyltransferase (EC 2.5.1.6), encoded by WP_033152825.1.
- S-Adenosyl-L-methionine + Cytosine <=> S-Adenosyl-L-homocysteine + H+ + 5-Methylcytosine in the cytosol. Cytosine 5 methyltransferase (EC 2.1.1.37), no gene assigned.
- S-Adenosyl-L-homocysteine + H2O => Adenine + S-Ribosyl-L-homocysteine in the cytosol. S-adenosylhomocysteine nucleosidase (EC 3.2.2.9), encoded by WP_033152898.1.
- S-Ribosyl-L-homocysteine => 4,5-dihydroxy-2,3-pentanedione + L-Homocysteine in the cytosol. S-ribosylhomocysteine cleavage enzyme (EC 4.4.1.21), encoded by WP_033152897.1.
- 4,5-dihydroxy-2,3-pentanedione => (2R,4S)-2-methyl-2,4-dihydroxydihydrofuran-3-one in the cytosol. 4,5-dihydroxy-2,3-pentanedione cyclization (spontaneous), spontaneous (no gene).
- H2O + (2R,4S)-2-methyl-2,4-dihydroxydihydrofuran-3-one => (2R,4S)-2-methyl-2,3,3,4-tetrahydroxytetrahydrofuran in the cytosol. (2R,4S)-2-methyl-2,3,3,4-tetrahydroxytetrahydrofuran synthesis (spontaneous), spontaneous (no gene).
- L-Homoserine + Succinyl-CoA => CoA + O-Succinyl-L-homoserine in the cytosol. Homoserine O-succinyltransferase (EC 2.3.1.46), encoded by WP_033154325.1.
- L-Cysteine + O-Succinyl-L-homoserine => L-Cystathionine + H+ + Succinate in the cytosol. O-succinylhomoserine lyase (L-cysteine) (EC 2.5.1.48), encoded by WP_052169844.1.
- L-Cystathionine + H2O => L-Homocysteine + Ammonium + Pyruvate in the cytosol. Cystathionine b-lyase (EC 4.4.1.8), encoded by WP_033154579.1.
- Hydrogen sulfide + O-Succinyl-L-homoserine => H+ + L-Homocysteine + Succinate in the cytosol. O-succinylhomoserine lyase (H2S) (EC 2.5.1.48), encoded by WP_052169844.1.